AGORA2 Salmonella enterica subsp enterica serovar Heidelberg str SL476: Cell wall biosynthesis
Organism: Salmonella enterica subsp enterica serovar Heidelberg str SL476
38 reactions and 39 genes.

reaction | equation | compartment | EC | gene rule | PMID
CDPEAS: R07384 | CMP + 2 H+ + Plasmenylethanolamine <-> 1-Alkenyl-2-acylglycerol + CDP-ethanolamine(1-) | cytosol | - | WP_000964138.1 or SEHA_RS01185 | -
ETHAAL: Ethanolamine ammonia-lyase | Ethanolamine -> Acetaldehyde + Ammonium | cytosol | 4.3.1.7 | SEHA_RS13520 or (WP_000372343.1 or SEHA_RS13515) or (WP_000423763.1 or SEHA_RS07000) | -
ETHAP: Ethanolamine phosphorylase | Ethanolamine + phosphate -> (2-Aminoethyl)phosphonate + Hydrogen peroxide | cytosol | 4.99.1.- | SEHA_RS11275 or SEHA_RS18410 | -
G1PACT: glucosamine-1-phosphate N-acetyltransferase | Acetyl-CoA + D-Glucosamine 1-phosphate -> N-Acetyl-D-glucosamine 1-phosphate + CoA + H+ | cytosol | 2.3.1.157 | 454169.8.3989_5_4.peg | -
GLNSP1: glutamine synthetase (uaaAgld) | ATP + Ammonium + Undecaprenyl-diphospho-N-acetylmuramoyl-(N-acetylglucosamine)-L-alanyl-D-glutamyl-L-lysyl-D-alanyl-D-alanine -> ADP + H+ + phosphate + Undecaprenyl-diphospho-N-acetylmuramoyl-(N-acetylglucosamine)-L-alanyl-D-glutaminyl-L-lysyl-D-alanyl-D-alanine | cytosol | 6.3.1.2 | SEHA_RS21015 | -
HDG3PACT: Hexadecanoyl(palmitoyl)-glycerol-3-phosphate O-acyltransferase | Glycerol 3-phosphate + fa6coa,Iso-C16:0 CoA Isohexadecanoyl-CoA <-> 1-hexadecanoyl-sn-glycerol 3-phosphate + CoA | cytosol | - | (WP_001272784.1 or SEHA_RS22115) or (SEHA_RS06800 and SEHA_RS16895) | -
PGAMT: phosphoglucosamine mutase | D-Glucosamine 1-phosphate <-> D-Glucosamine 6-phosphate | cytosol | 5.4.2.10 | 454169.8.3409_3.peg | -
SGAT: Stearoyl-glycerol-3-phosphate O-acyltransferase | Glycerol 3-phosphate + Stearoyl-CoA (n-C18:0CoA) -> 1-octadecanoyl-sn-glycerol 3-phosphate + CoA | cytosol | - | (WP_001272784.1 or SEHA_RS22115) or (SEHA_RS16895 and SEHA_RS06800) | -
TDG3PACT: Tetradecanoyl-CoA(myristoyl)-glycerol-3-phosphate O-acyltransferase | Glycerol 3-phosphate + Tetradecanoyl-CoA (n-C14:0CoA) <-> 1-tetradecanoyl-sn-glycerol 3-phosphate + CoA | cytosol | - | (SEHA_RS22115 or WP_001272784.1) or (SEHA_RS16895 and SEHA_RS06800) | -
TDPAGTA: dTDP-4-amino-4,6-dideoxy-D-glucose transaminase | dTDP-4-dehydro-6-deoxy-alpha-D-glucose(2-) + L-glutamate -> 2-Oxoglutarate + dTDP-4-amino-4,6-dideoxy-D-galactose | cytosol | 2.6.1.59 | SEHA_RS20630 | -
TDPADGAT: dTDP-4-amino-4,6-dideoxy-D-glucose acetyltransferase | Acetyl-CoA + dTDP-4-amino-4,6-dideoxy-D-galactose -> CoA + dTDP-4-acetamido-4,6-dideoxy-D-galactose + H+ | cytosol | 2.3.1.210 | SEHA_RS20625 | -
TDPDRE: DTDP-4-Dehydrorhamnose 3, 5-Epimerase | dTDP-4-dehydro-6-deoxy-alpha-D-glucose(2-) -> dTDP-4-dehydro-6-deoxy-L-mannose(2-) | cytosol | 5.1.3.13 | SEHA_RS11620 or WP_001519907.1 | -
TECA5S140: myristoyl-lipoteichoic acid synthesis (n=24), linked, N-acetylglucosamine substituted | Myristoyllipoteichoic acid (n=24), linked, unsubstituted + 24 UDP-N-acetyl-alpha-D-glucosamine(2-) <-> 24 H+ + Myristoyllipoteichoic acid (n=24), linked, N-acetyl-D-glucosamine + 24 UDP | cytosol | 2.7.8.- | SEHA_RS20595 | -
TECA5S160: palmitoyl-lipoteichoic acid synthesis (n=24), linked, N-acetylglucosamine substituted | Palmitoyllipoteichoic acid (n=24), linked, unsubstituted + 24 UDP-N-acetyl-alpha-D-glucosamine(2-) <-> 24 H+ + Palmitoyllipoteichoic acid (n=24), linked, N-acetyl-D-glucosamine + 24 UDP | cytosol | 2.7.8.- | SEHA_RS20595 | -
TECA5S180: stearoyl-lipoteichoic acid synthesis (n=24), linked, N-acetylglucosamine substituted | Stearoyllipoteichoic acid (n=24), linked, unsubstituted + 24 UDP-N-acetyl-alpha-D-glucosamine(2-) <-> 24 H+ + Stearoyllipoteichoic acid (n=24), linked, N-acetyl-D-glucosamine + 24 UDP | cytosol | 2.7.8.- | SEHA_RS20595 | -
TECA5SAI15: anteisopentadecanoyl-lipoteichoic acid synthesis (n=24), linked, N-acetylglucosamine substituted | Anteisopentadecanoyllipoteichoic acid (n=24), linked, unsubstituted + 24 UDP-N-acetyl-alpha-D-glucosamine(2-) <-> Anteisopentadecanoyllipoteichoic acid (n=24), linked, N-acetyl-D-glucosamine + 24 H+ + 24 UDP | cytosol | 2.7.8.- | SEHA_RS20595 | -
TECA5SAI17: anteisoheptadecanoyl-lipoteichoic acid synthesis (n=24), linked, N-acetylglucosamine substituted | Anteisoheptadecanoyllipoteichoic acid (n=24), linked, unsubstituted + 24 UDP-N-acetyl-alpha-D-glucosamine(2-) <-> Anteisoheptadecanoyllipoteichoic acid (n=24), linked, N-acetyl-D-glucosamine + 24 H+ + 24 UDP | cytosol | 2.7.8.- | SEHA_RS20595 | -
TECA5SI14: isotetradecanoyl-lipoteichoic acid synthesis (n=24), linked, N-acetylglucosamine substituted | Isotetradecanoyllipoteichoic acid (n=24), linked, unsubstituted + 24 UDP-N-acetyl-alpha-D-glucosamine(2-) <-> 24 H+ + Isotetradecanoyllipoteichoic acid (n=24), linked, N-acetyl-D-glucosamine + 24 UDP | cytosol | 2.7.8.- | SEHA_RS20595 | -
TECA5SI15: isopentadecanoyl-lipoteichoic acid synthesis (n=24), linked, N-acetylglucosamine substituted | Isopentadecanoyllipoteichoic acid (n=24), linked, unsubstituted + 24 UDP-N-acetyl-alpha-D-glucosamine(2-) <-> 24 H+ + Isopentadecanoyllipoteichoic acid (n=24), linked, N-acetyl-D-glucosamine + 24 UDP | cytosol | 2.7.8.- | SEHA_RS20595 | -
TECA5SI16: isohexadecanoyl-lipoteichoic acid synthesis (n=24), linked, N-acetylglucosamine substituted | Isohexadecanoyllipoteichoic acid (n=24), linked, unsubstituted + 24 UDP-N-acetyl-alpha-D-glucosamine(2-) <-> 24 H+ + Isohexadecanoyllipoteichoic acid (n=24), linked, N-acetyl-D-glucosamine + 24 UDP | cytosol | 2.7.8.- | SEHA_RS20595 | -
TECA5SI17: isoheptadecanoyl-lipoteichoic acid synthesis (n=24), linked, N-acetylglucosamine substituted | Isoheptadecanoyllipoteichoic acid (n=24), linked, unsubstituted + 24 UDP-N-acetyl-alpha-D-glucosamine(2-) <-> 24 H+ + Isoheptadecanoyllipoteichoic acid (n=24), linked, N-acetyl-D-glucosamine + 24 UDP | cytosol | 2.7.8.- | SEHA_RS20595 | -
UAPGR: UDP-N-acetylenolpyruvoylglucosamine reductase | H+ + NADPH + UDP-N-acetyl-3-O-(1-carboxyvinyl)-D-glucosamine -> NADP+ + UDP-N-acetylmuramate | cytosol | 1.1.1.158 | SEHA_RS21625 or WP_000149795.1 | -
UAMAS: UDP-N-acetylmuramoyl-L-alanine synthetase | L-alanine + ATP + UDP-N-acetylmuramate -> ADP + H+ + phosphate + UDP-N-acetylmuramoyl-L-alanine | cytosol | 6.3.2.8 | SEHA_RS01205 or (WP_000919206.1 or WP_000167221.1) | -
UAMAGS: UDP-N-acetylmuramoyl-L-alanyl-D-glutamate synthetase | ATP + D-Glutamate + UDP-N-acetylmuramoyl-L-alanine -> ADP + H+ + phosphate + UDP-N-acetylmuramoyl-L-alanyl-D-glutamate | cytosol | 6.3.2.9 | SEHA_RS01190 | -
AMAGLL: UDP-N-acetylmuramoyl-L-alanyl-D-glutamate:L-lysine ligase | ATP + L-lysine + UDP-N-acetylmuramoyl-L-alanyl-D-glutamate <-> ADP + H+ + phosphate + UDP-N-acetylmuramoyl-L-alanyl-alpha-D-glutamyl-L-lysine | cytosol | - | WP_001531806.1 or SEHA_RS16150 | -
UAAGDS: UDP-N-acetylmuramoyl-L-alanyl-D-glutamyl-meso-2,6-diaminopimelate synthetase | meso-2,6-Diaminoheptanedioate + ATP + UDP-N-acetylmuramoyl-L-alanyl-D-glutamate -> ADP + H+ + phosphate + UDP-N-acetylmuramoyl-L-alanyl-D-gamma-glutamyl-meso-2,6-diaminopimelate | cytosol | 6.3.2.13 | SEHA_RS01175 | -
UGMDDS: UDP-N-acetylmuramoyl-L-alanyl-D-glutamyl-meso-2,6-diaminopimeloyl-D-alanyl-D-alanine synthetase | D-Alanyl-D-alanine + ATP + UDP-N-acetylmuramoyl-L-alanyl-D-gamma-glutamyl-meso-2,6-diaminopimelate -> ADP + H+ + phosphate + UDP-N-acetylmuramoyl-L-alanyl-D-glutamyl-meso-2,6-diaminopimeloyl-D-alanyl-D-alanine | cytosol | 6.3.2.15 | - | -
PAPPT3: phospho-N-acetylmuramoyl-pentapeptide-transferase (meso-2,6-diaminopimelate) | Undecaprenyl phosphate + UDP-N-acetylmuramoyl-L-alanyl-D-glutamyl-meso-2,6-diaminopimeloyl-D-alanyl-D-alanine -> Undecaprenyl-diphospho-N-acetylmuramoyl-L-alanyl-D-glutamyl-meso-2,6-diaminopimeloyl-D-alanyl-D-alanine + UMP | cytosol | 2.7.8.13 | WP_000964138.1 or SEHA_RS01185 | -
UAGPT3: UDP-N-acetylglucosamine-N-acetylmuramyl-(pentapeptide)pyrophosphoryl-undecaprenol N-acetylglucosamine transferase | UDP-N-acetyl-alpha-D-glucosamine(2-) + Undecaprenyl-diphospho-N-acetylmuramoyl-L-alanyl-D-glutamyl-meso-2,6-diaminopimeloyl-D-alanyl-D-alanine -> H+ + Undecaprenyl-diphospho-N-acetylmuramoyl-(N-acetylglucosamine)-L-ala-D-glu-meso-2,6-diaminopimeloyl-D-ala-D-ala + UDP | cytosol | 2.4.1.227 | WP_000016613.1 or SEHA_RS01200 | -
GLNSP3: glutamine synthetase (uaagmda) | ATP + Ammonium + Undecaprenyl-diphospho-N-acetylmuramoyl-(N-acetylglucosamine)-L-ala-D-glu-meso-2,6-diaminopimeloyl-D-ala-D-ala -> ADP + H+ + phosphate + Undecaprenyl-diphospho-N-acetylmuramoyl-(N-acetylglucosamine)-L-alanyl-D-glutaminyl-meso-2,6-diaminopimeloyl-D-alanyl-D-alanine | cytosol | 6.3.1.2 | SEHA_RS21015 | -
PEPGLY: Peptidoglycan subunit synthesis | Peptidoglycan polymer (n-1 subunits) + H+ + Undecaprenyl-diphospho-N-acetylmuramoyl-(N-acetylglucosamine)-L-ala-D-glu-meso-2,6-diaminopimeloyl-D-ala-D-ala -> Peptidoglycan polymer (n subunits) + CO2 + Undecaprenyl diphosphate | cytosol | - | SEHA_RS01585 or SEHA_RS18485 | -
UDCPDP: undecaprenyl-diphosphatase | H2O + Undecaprenyl diphosphate -> H+ + phosphate + Undecaprenyl phosphate | cytosol | 3.6.1.27 | WP_001531378.1 or SEHA_RS16885 or WP_001281933.1 | -
ACGAMT: UDP-N-acetylglucosamine:undecaprenylphosphate N-acetylglucosamine -1-phosphate transferase | UDP-N-acetyl-alpha-D-glucosamine(2-) + Undecaprenyl phosphate -> UMP + Undecaprenyl diphospho N-acetyl-glucosamine | cytosol | 2.7.8.33 | SEHA_RS20595 | -
PAPPT2: phospho-N-acetylmuramoyl-pentapeptide-transferase (gamma-glutamate) | UDP-N-acetylmuramoyl-L-alanyl-gamma-D-glutamyl-L-lysyl-D-alanyl-D-alanine + Undecaprenyl phosphate -> Undecaprenyl-diphospho-N-acetylmuramoyl-L-alanyl-gamma-D-glutamyl-L-lysyl-D-alanyl-D-alanine + UMP | cytosol | 2.7.8.13 | WP_000964138.1 or SEHA_RS01185 | -
UAGPT2: UDP-N-acetylglucosamine-N-acetylmuramyl-(pentapeptide)pyrophosphoryl-undecaprenol N-acetylglucosamine transferase | Undecaprenyl-diphospho-N-acetylmuramoyl-L-alanyl-gamma-D-glutamyl-L-lysyl-D-alanyl-D-alanine + UDP-N-acetyl-alpha-D-glucosamine(2-) -> H+ + Undecaprenyl-diphospho-N-acetylmuramoyl-(N-acetylglucosamine)-L-alanyl-gamma-D-glutamyl-L-lysyl-D-alanyl-D-alanine + UDP | cytosol | 2.4.1.227 | WP_000016613.1 or SEHA_RS01200 | -
GLNSP2: glutamine synthetase (uaaGgla) | ATP + Ammonium + Undecaprenyl-diphospho-N-acetylmuramoyl-(N-acetylglucosamine)-L-alanyl-gamma-D-glutamyl-L-lysyl-D-alanyl-D-alanine -> ADP + H+ + phosphate + Undecaprenyl-diphospho-N-acetylmuramoyl-(N-acetylglucosamine)-L-alanyl-D-isoglutaminyl-L-lysyl-D-alanyl-D-alanine | cytosol | 6.3.1.2 | SEHA_RS21015 | -
UDCPDPS: Undecaprenyl diphosphate synthase | Farnesyl diphosphate + 8 Isopentenyl diphosphate -> 8 Diphosphate + Undecaprenyl diphosphate | cytosol | 2.5.1.31 | SEHA_RS01740 | -
URFGTT | 2-Octaprenyl-6-methoxy-1,4-benzoquinone + S-Adenosyl-L-methionine -> 2-Octaprenyl-3-methyl-6-methoxy-1,4-benzoquinone + S-Adenosyl-L-homocysteine + H+ | cytosol | 2.1.1.- | 454169.8.4084_13.peg | -

Genes: SEHA_RS20595, WP_001531806.1, SEHA_RS16150, WP_000964138.1, SEHA_RS01185, SEHA_RS13520, WP_000372343.1, SEHA_RS13515, WP_000423763.1, SEHA_RS07000, SEHA_RS11275, SEHA_RS18410, 454169.8.3989_5_4.peg, SEHA_RS21015, WP_001272784.1, SEHA_RS22115, SEHA_RS06800, SEHA_RS16895, SEHA_RS01585, SEHA_RS18485, 454169.8.3409_3.peg, SEHA_RS20625, SEHA_RS20630, SEHA_RS11620, WP_001519907.1, SEHA_RS01175, WP_000016613.1, SEHA_RS01200, SEHA_RS01190, SEHA_RS01205, WP_000919206.1, WP_000167221.1, SEHA_RS21625, WP_000149795.1, WP_001531378.1, SEHA_RS16885, WP_001281933.1, SEHA_RS01740, 454169.8.4084_13.peg